StreptococcusInfantis.mdl (vicru93/Community-scale-metabolic-modelling-in-AD): Glycine, serine and threonine metabolism
Organism: an organism or community that the file does not name
15 reactions and 29 genes.
The model file names no subsystems; reactions are grouped by the subsystem or pathway that their identifiers have in BiGG, VMH, KEGG or MetaCyc, so a group may be only a fragment of its pathway.

- ATP + L-Aspartate ⇌ ADP + 4-Phospho-L-aspartate in the cytosol. ATP:L-aspartate 4-phosphotransferase (EC 2.7.2.4), encoded by REF_Streptococcus_infantis_RAST.CDS.206 and REF_Streptococcus_infantis_RAST.CDS.206_mRNA.
- NADPH + H+ + 4-Phospho-L-aspartate → NADP + Phosphate + L-Aspartate4-semialdehyde in the cytosol. L-Aspartate-4-semialdehyde:NADP+ oxidoreductase (phosphorylating) (EC 1.2.1.11), encoded by REF_Streptococcus_infantis_RAST.CDS.946 and REF_Streptococcus_infantis_RAST.CDS.946_mRNA.
- NAD + L-Homoserine ⇌ NADH + H+ + L-Aspartate4-semialdehyde in the cytosol. L-Homoserine:NAD+ oxidoreductase (EC 1.1.1.3), encoded by REF_Streptococcus_infantis_RAST.CDS.1280_mRNA and REF_Streptococcus_infantis_RAST.CDS.1280.
- NADP + L-Homoserine ⇌ NADPH + H+ + L-Aspartate4-semialdehyde in the cytosol. L-Homoserine:NADP+ oxidoreductase (EC 1.1.1.3), encoded by REF_Streptococcus_infantis_RAST.CDS.1280_mRNA and REF_Streptococcus_infantis_RAST.CDS.1280.
- ATP + Glycerate → ADP + H+ + 3-Phosphoglycerate in the cytosol. ATP:(R)-glycerate 3-phosphotransferase (EC 2.7.1.31), encoded by REF_Streptococcus_infantis_RAST.CDS.921_mRNA and REF_Streptococcus_infantis_RAST.CDS.921.
- ATP + L-Homoserine → ADP + H+ + O-Phospho-L-homoserine in the cytosol. ATP:L-homoserine O-phosphotransferase (EC 2.7.1.39), encoded by REF_Streptococcus_infantis_RAST.CDS.1279_mRNA and REF_Streptococcus_infantis_RAST.CDS.1279.
- H2O + O-Phospho-L-homoserine → Phosphate + L-Threonine in the cytosol. O-phospho-L-homoserine phosphate-lyase (adding water;L-threonine-forming) (EC 4.2.99.2, 4.2.3.1), encoded by REF_Streptococcus_infantis_RAST.CDS.1646_mRNA and REF_Streptococcus_infantis_RAST.CDS.1646.
- L-Threonine → NH3 + 2-Oxobutyrate in the cytosol. L-threonine ammonia-lyase (2-oxobutanoate-forming) (EC 4.3.1.19), encoded by REF_Streptococcus_infantis_RAST.CDS.248_mRNA and REF_Streptococcus_infantis_RAST.CDS.248.
- H2O + phosphoserine → Phosphate + L-Serine in the cytosol. O-phospho-L-serine phosphohydrolase (EC 3.1.3.3), encoded by REF_Streptococcus_infantis_RAST.CDS.922_mRNA and REF_Streptococcus_infantis_RAST.CDS.922.
- L-Serine → NH3 + Pyruvate in the cytosol. L-serine ammonia-lyase (EC 4.3.1.17, 4.3.1.19), encoded by (REF_Streptococcus_infantis_RAST.CDS.248_mRNA and REF_Streptococcus_infantis_RAST.CDS.248) or (REF_Streptococcus_infantis_RAST.CDS.1412 and REF_Streptococcus_infantis_RAST.CDS.1413 and REF_Streptococcus_infantis_RAST.CDS.1412_mRNA and REF_Streptococcus_infantis_RAST.CDS.1413_mRNA).
- H2O + Glycine + 5-10-Methylenetetrahydrofolate ⇌ L-Serine + Tetrahydrofolate in the cytosol. 5,10-Methylenetetrahydrofolate:glycine hydroxymethyltransferase (EC 2.1.2.1), encoded by REF_Streptococcus_infantis_RAST.CDS.784 and REF_Streptococcus_infantis_RAST.CDS.784_mRNA.
- L-Serine + Indoleglycerol phosphate → H2O + L-Tryptophan + Glyceraldehyde3-phosphate in the cytosol. L-serine hydro-lyase [adding 1-C-(indol-3-yl)glycerol 3-phosphate; L-tryptophan and glyceraldehyde-3-phosphate-forming] (EC 4.2.1.20), encoded by REF_Streptococcus_infantis_RAST.CDS.1329_mRNA and REF_Streptococcus_infantis_RAST.CDS.1330 and REF_Streptococcus_infantis_RAST.CDS.1329 and REF_Streptococcus_infantis_RAST.CDS.1330_mRNA.
- NAD + Choline ⇌ NADH + H+ + Betaine aldehyde in the cytosol. choline dehydrogenase (EC 1.1.1.1), encoded by REF_Streptococcus_infantis_RAST.CDS.1347_mRNA and REF_Streptococcus_infantis_RAST.CDS.1347 and REF_Streptococcus_infantis_RAST.CDS.1357.
- S-Adenosyl-homocysteine + H+ + Sarcosine → S-Adenosyl-L-methionine + Glycine in the cytosol. S-Adenosyl-L-methionine:glycine N-methyltransferase (EC 2.1.1.156, 2.1.1.20, 2.1.1.162), no gene assigned.
- Glycine + H+ + Succinyl-CoA → CoA + CO2 + 5-Aminolevulinate in the cytosol. Succinyl-CoA:glycine C-succinyl-transferase(decarboxylating) (EC 2.3.1.37), no gene assigned.

Genes: REF_Streptococcus_infantis_RAST.CDS.248_mRNA, REF_Streptococcus_infantis_RAST.CDS.248, REF_Streptococcus_infantis_RAST.CDS.1412, REF_Streptococcus_infantis_RAST.CDS.1413, REF_Streptococcus_infantis_RAST.CDS.1412_mRNA, REF_Streptococcus_infantis_RAST.CDS.1413_mRNA, REF_Streptococcus_infantis_RAST.CDS.206, REF_Streptococcus_infantis_RAST.CDS.206_mRNA, REF_Streptococcus_infantis_RAST.CDS.921_mRNA, REF_Streptococcus_infantis_RAST.CDS.921, REF_Streptococcus_infantis_RAST.CDS.784, REF_Streptococcus_infantis_RAST.CDS.784_mRNA, REF_Streptococcus_infantis_RAST.CDS.1280_mRNA, REF_Streptococcus_infantis_RAST.CDS.1280, REF_Streptococcus_infantis_RAST.CDS.946, REF_Streptococcus_infantis_RAST.CDS.946_mRNA, REF_Streptococcus_infantis_RAST.CDS.1279_mRNA, REF_Streptococcus_infantis_RAST.CDS.1279, REF_Streptococcus_infantis_RAST.CDS.922_mRNA, REF_Streptococcus_infantis_RAST.CDS.922, REF_Streptococcus_infantis_RAST.CDS.1646_mRNA, REF_Streptococcus_infantis_RAST.CDS.1646, REF_Streptococcus_infantis_RAST.CDS.1347_mRNA, REF_Streptococcus_infantis_RAST.CDS.1347, REF_Streptococcus_infantis_RAST.CDS.1357, REF_Streptococcus_infantis_RAST.CDS.1329_mRNA, REF_Streptococcus_infantis_RAST.CDS.1330, REF_Streptococcus_infantis_RAST.CDS.1329, REF_Streptococcus_infantis_RAST.CDS.1330_mRNA